filtered-Reactions.tbl (DriesClose/Validation-PaRMMoSaHN): valproate beta-oxidation
Organism: an organism or community that the file does not name
19 reactions and 2 genes.

- CoA + 3-Oxoadipyl-CoA => Acetyl-CoA + Succinyl-CoA in the cytosol. Succinyl-CoA:acetyl-CoA C-acyltransferase (EC 2.3.1.9, 2.3.1.16), encoded by KDHFCO_04870 or KDHFCO_10185.
- Acetyl-CoA + Propionyl-CoA <=> CoA + 2-Methylacetoacetyl-CoA in the cytosol. acetyl-CoA:propanoyl-CoA 2-C-acetyltransferase (EC 2.3.1.9, 2.3.1.16), encoded by KDHFCO_04870 or KDHFCO_10185.
- Acetyl-CoA + Butyryl-CoA <=> CoA + 3-Oxohexanoyl-CoA in the cytosol. butanoyl-CoA:acetyl-CoA C-butanoyltransferase (EC 2.3.1.9, 2.3.1.16), encoded by KDHFCO_04870 or KDHFCO_10185.
- Acetyl-CoA + Octanoyl-CoA <=> CoA + 3-Oxodecanoyl-CoA in the cytosol. Octanoyl-CoA:acetyl-CoA C-acyltransferase (EC 2.3.1.9, 2.3.1.16), encoded by KDHFCO_04870 or KDHFCO_10185.
- Acetyl-CoA + Myristoyl-CoA <=> CoA + 3-Oxopalmitoyl-CoA in the cytosol. myristoyl-CoA:acetylCoA C-myristoyltransferase (EC 2.3.1.9, 2.3.1.16), encoded by KDHFCO_04870 or KDHFCO_10185.
- Acetyl-CoA + Decanoyl-CoA <=> CoA + 3-Oxododecanoyl-CoA in the cytosol. Decanoyl-CoA:acetyl-CoA C-acyltransferase (EC 2.3.1.9, 2.3.1.16), encoded by KDHFCO_04870 or KDHFCO_10185.
- Acetyl-CoA + Hexanoyl-CoA <=> CoA + 3-Oxooctanoyl-CoA in the cytosol. Hexanoyl-CoA:acetyl-CoA C-acyltransferase (EC 2.3.1.9, 2.3.1.16), encoded by KDHFCO_04870 or KDHFCO_10185.
- CoA + Benzoyl acetyl-CoA <=> H+ + Acetyl-CoA + Benzoyl-CoA in the cytosol. rxn03796 (EC 2.3.1.9, 2.3.1.16), encoded by KDHFCO_04870 or KDHFCO_10185.
- Acetyl-CoA + Acyl-CoA <=> CoA + 3-Oxoacyl-CoA in the cytosol. Acyl-CoA:acetyl-CoA C-acyltransferase (EC 2.3.1.9, 2.3.1.16), encoded by KDHFCO_04870 or KDHFCO_10185.
- Acetyl-CoA + Lauroyl-CoA <=> CoA + 3-Oxotetradecanoyl-CoA in the cytosol. Lauroyl-CoA:acetyl-CoA C-acyltransferase (EC 2.3.1.9, 2.3.1.16), encoded by KDHFCO_04870 or KDHFCO_10185.
- Acetyl-CoA + OPC6-CoA <=> CoA + 3-Oxo-OPC8-CoA in the cytosol. rxn07681 (EC 2.3.1.9, 2.3.1.16), encoded by KDHFCO_04870 or KDHFCO_10185.
- Acetyl-CoA + OPC4-CoA <=> CoA + 3-Oxo-OPC6-CoA in the cytosol. rxn07685 (EC 2.3.1.9, 2.3.1.16), encoded by KDHFCO_04870 or KDHFCO_10185.
- Acetyl-CoA + (+)-7-Isojasmonic acid CoA <=> CoA + 3-Oxo-OPC4-CoA in the cytosol. rxn07689 (EC 2.3.1.9, 2.3.1.16), encoded by KDHFCO_04870 or KDHFCO_10185.
- Acetyl-CoA + (4Z,7Z,10Z,13Z,16Z,19Z)-Docosahexaenoyl-CoA <=> CoA + (6Z,9Z,12Z,15Z,18Z,21Z)-3-Oxotetracosahexa-6,9,12,15,18,21-enoyl-CoA in the cytosol. rxn07727 (EC 2.3.1.9, 2.3.1.16), encoded by KDHFCO_04870 or KDHFCO_10185.
- Acetyl-CoA + (4Z,7Z,10Z,13Z,16Z)-Docosapentaenoyl-CoA <=> CoA + (6Z,9Z,12Z,15Z,18Z)-3-Oxotetracosapenta-6,9,12,15,18-enoyl-CoA in the cytosol. rxn07743 (EC 2.3.1.9, 2.3.1.16), encoded by KDHFCO_04870 or KDHFCO_10185.
- CoA + 7-Methyl-3-oxo-6-octenoyl-CoA <=> Acetyl-CoA + 5-Methylhex-4-enoyl-CoA in the cytosol. 7-methyl-3-oxo-6-octenoyl-CoA:acetyl-CoA C-acyltransferase (EC 2.3.1.9, 2.3.1.16), encoded by KDHFCO_04870 or KDHFCO_10185.
- CoA + 5-Methyl-3-oxo-4-hexenoyl-CoA <=> H+ + Acetyl-CoA + Dimethylacryloyl-CoA in the cytosol. 3-methylcrotonyl-CoA:acetyl-CoA C-acyltransferase (EC 2.3.1.9, 2.3.1.16), encoded by KDHFCO_04870 or KDHFCO_10185.
- CoA + 3alpha,7alpha-Dihydroxy-5beta-24-oxocholestanoyl-CoA => Propionyl-CoA + Chenodeoxyglycocholoyl-CoA in the cytosol. acetyl-CoA C-acyltransferase, putative / 3-ketoacyl-CoA thiolase, putative (EC 2.3.1.9, 2.3.1.16), encoded by KDHFCO_04870 or KDHFCO_10185.
- CoA + 3-Oxostearoyl-CoA => H+ + Acetyl-CoA + Palmitoyl-CoA in the cytosol. 3-ketoacyl-CoA thiolase (EC 2.3.1.9, 2.3.1.16), encoded by KDHFCO_04870 or KDHFCO_10185.